SRR9222076.asm1 (Gibbons-Lab/2021_microbiome_course_data): Pentose phosphate pathway
Organism: an organism or community that the file does not name
11 reactions and 17 genes.
The model file names no subsystems; reactions are grouped by the subsystem or pathway that their identifiers have in BiGG, VMH, KEGG or MetaCyc, so a group may be only a fragment of its pathway.

1. 2-dehydro-3-deoxy-phosphogluconate aldolase, EC 4.1.2.14, 4.1.2.55
   2-Dehydro-3-deoxy-D-gluconate 6-phosphate => Glyceraldehyde 3-phosphate + Pyruvate  (cytosol)
   Genes: k141_183_88
   Rhea 17089, 17090; KEGG R05605; MetaNetX MNXR97897

2. Transketolase, EC 2.2.1.1
   Alpha-D-Ribose 5-phosphate + D-Xylulose 5-phosphate <=> Glyceraldehyde 3-phosphate + Sedoheptulose 7-phosphate  (cytosol)
   Genes: k141_154_52 or k141_154_53 or k141_47_209 or k141_47_210 or (k141_154_52 and k141_154_53) or (k141_154_52 and k141_47_209) or (k141_154_53 and k141_47_210)
   MetaNetX MNXR104868

3. Transketolase, EC 2.2.1.1
   D-Erythrose 4-phosphate + D-Xylulose 5-phosphate <=> D-Fructose 6-phosphate + Glyceraldehyde 3-phosphate  (cytosol)
   Genes: k141_154_52 or k141_154_53 or k141_47_209 or k141_47_210 or (k141_154_52 and k141_154_53) or (k141_154_52 and k141_47_209) or (k141_154_53 and k141_47_210)
   Rhea 27626, 27627; KEGG R01830; MetaNetX MNXR104869

4. Phosphofructokinase (s7p), EC 2.7.1.11
   ATP + Sedoheptulose 7-phosphate => ADP + H+ + Sedoheptulose 1,7-bisphosphate  (cytosol)
   Genes: k141_49_66
   Rhea 31443, 31444; KEGG R01843; MetaNetX MNXR102510

5. Sedoheptulose 1,7-bisphosphate D-glyceraldehyde-3-phosphate-lyase, EC 4.1.2.13
   Sedoheptulose 1,7-bisphosphate <=> Dihydroxyacetone phosphate + D-Erythrose 4-phosphate  (cytosol)
   Genes: k141_103_173 or k141_117_80 or k141_147_8 or k141_47_136
   Rhea 30167, 30168; KEGG R01829; MetaNetX MNXR99461

6. Glucose 6-phosphate dehydrogenase, EC 1.1.1.363, 1.1.1.49
   D-Glucose 6-phosphate + NADP+ <=> 6-phospho-D-glucono-1,5-lactone + H+ + NADPH  (cytosol)
   Rhea 15841, 15842; KEGG R00835; MetaNetX MNXR99907

7. 6-phosphogluconolactonase, EC 3.1.1.31
   6-phospho-D-glucono-1,5-lactone + H2O => 6-Phospho-D-gluconate + H+  (cytosol)
   Genes: k141_103_36
   Rhea 12556, 12557; KEGG R02035; MetaNetX MNXR102539

8. Glucose 6 phosphate isomerase, EC 5.1.3.15, 5.3.1.9
   D-Glucose 6-phosphate <=> Beta D glucose 6 phosphate  (cytosol)
   Genes: k141_138_23
   MetaNetX MNXR99909

9. PPM2_2
   2-deoxy-alpha-D-ribose 1-phosphate => 2-Deoxy-D-ribose 5-phosphate + 2 H+  (cytosol)
   Genes: k141_154_7

10. Ribose-5-phosphate isomerase, EC 5.3.1.6
   Alpha-D-Ribose 5-phosphate <=> D-Ribulose 5-phosphate  (cytosol)
   Genes: k141_103_175 or k141_94_79
   MetaNetX MNXR104084

11. Ribulose 5-phosphate 3-epimerase, EC 5.1.3.1
   D-Ribulose 5-phosphate <=> D-Xylulose 5-phosphate  (cytosol)
   Genes: k141_47_200 or k141_96_22
   Rhea 13677, 13678; KEGG R01529; MetaNetX MNXR104083